AGORA2 Helicobacter pylori R056a: N-glycan degradation
Organism: Helicobacter pylori R056a
3 reactions and 3 genes.
Reactions are grouped by the subsystem they have in other AGORA2 strains.

1. CMP-N-acetylneuraminate:alpha-N-acetylneuraminyl-2,3-beta-D-galactoside alpha-2,8-N-acetylneuraminyltransferase (ANANBGANANT)
   CMP-N-acetyl-beta-neuraminate(2-) + alpha-N-acetylneuraminosyl-(2->3)-beta-D-galactosyl-(1->4)-beta-D-glucosylceramide(1-) ⇌ CMP + GD3 + proton  (cytoplasm)
   Genes: OUS_RS08800

2. CMP-N-acetylneuraminate:alpha-N-acetylneuraminyl-2,3-beta-D-galactoside alpha-2,8-N-acetylneuraminyltransferase (ANANGAANT)
   alpha-N-Acetylneuraminyl-2,3-beta-D-galactosyl-R + CMP-N-acetyl-beta-neuraminate(2-) ⇌ alpha-N-Acetylneuraminyl-2,8-alpha-N-acetylneuraminyl-2,3-beta-D- galactosyl-R + CMP + proton  (cytoplasm)
   Genes: OUS_RS08800

3. UDP-alpha-D-galactose:D-galactosyl-(1->4)-beta-D-glucosyl-R 3-beta-galactosyltransferase (GALGGT)
   D-Galactosyl-1,4-beta-D-glucosyl-R + UDP-D-galactose(2-) ⇌ D-Galactosyl-1,3-beta-D-galactosyl-1,4-beta-D-glucosyl-R + proton + UDP  (cytoplasm)
   Genes: WP_001142179.1 or OUS_RS08480